2047.689 (emmamglass/PATHGENN): Pentose phosphate pathway
Organism: Rothia dentocariosa
15 reactions and 14 genes.
The model file names no subsystems; reactions are grouped by the subsystem or pathway that their identifiers have in BiGG, VMH, KEGG or MetaCyc, so a group may be only a fragment of its pathway.
The model names genes by KEGG entries, such as stur:STURON_00823. These are probably homologs, not this organism's own genes.

reaction | equation | compartment | EC | gene rule | PMID
rxn34262_c: Phosphoglucomutase | Ribose 1-phosphate <=> alpha-D-Ribose 5-phosphate | cytosol | 5.4.2.2, 5.4.2.7 | stur:STURON_00823 | -
rxn34273_c: Transketolase | D-Xylulose5-phosphate + alpha-D-Ribose 5-phosphate <=> Glyceraldehyde3-phosphate + Sedoheptulose7-phosphate | cytosol | 2.2.1.1 | rdn:HMPREF0733_11886 | -
rxn27536_c: D-Fructose 6-phosphate:D-glyceraldehyde-3-phosphate glycolaldehyde transferase | D-Xylulose5-phosphate + D-Erythrose4-phosphate <=> Glyceraldehyde3-phosphate + 6-O-phosphonato-beta-D-fructofuranose | cytosol | 2.2.1.1 | rdn:HMPREF0733_11886 | -
rxn33318_c: Transaldolase | Glyceraldehyde3-phosphate + Sedoheptulose7-phosphate <=> D-fructose-6-phosphate + D-Erythrose4-phosphate | cytosol | 2.2.1.2 | rdn:HMPREF0733_11885 | -
rxn33469_c: Ribokinase | D-Ribose + ATP <=> ADP + H+ + ribose-5-phosphate | cytosol | 2.7.1.15 | mbj:KQ51_01759 or pvl:AOB99_08105 | -
rxn38273_c: 5-phosphoribose pyrophosphorylase | ATP + ribose-5-phosphate <=> AMP + H+ + PRPP | cytosol | 2.7.6.1 | rdn:HMPREF0733_11414 | -
rxn38284_c: 5-phosphoribose isomerase | ribose-5-phosphate <=> D-Ribulose5-phosphate | cytosol | 5.3.1.6 | rdn:HMPREF0733_12100 | -
rxn38009_c: Phosphogluconate Dehydrogenase (Decarboxylating) | 6-Phospho-D-gluconate + NADP <=> D-Ribulose5-phosphate + NADPH + CO2 | cytosol | 1.1.1.351, 1.1.1.44 | mkr:MKOR_00050 or snu:SPNA45_01674 or rdn:HMPREF0733_12158 | -
rxn28146_c: Erythrose-4-Phosphate Epimerase | D-Ribulose5-phosphate <=> D-Xylulose5-phosphate | cytosol | 5.1.3.1 | rdn:HMPREF0733_12174 | -
rxn01987_c: Deoxyribokinase | deoxyribose-5-phosphate + ADP + H+ <=> Thyminose + ATP | cytosol | 2.7.1.15 | mbj:KQ51_01759 or pvl:AOB99_08105 | -
rxn01109_c: beta-D-Glucose:NADP+ 1-oxoreductase | NADP + beta-D-Glucose <=> Gluconolactone + NADPH + H+ | cytosol | 1.1.1.119, 1.1.1.47 | rxy:Rxyl_0551 | -
rxn01108_c: beta-D-Glucose:NAD+ 1-oxoreductase | NAD + beta-D-Glucose <=> NADH + H+ + Gluconolactone | cytosol | 1.1.1.118, 1.1.1.47 | rxy:Rxyl_0551 | -
rxn38115_c: 6-phosphoglucose dehydrogenase | NADP + beta-D-Glucose 6-phosphate <=> NADPH + H+ + 6-phospho-D-glucono-1-5-lactone | cytosol | 1.1.1.49 | rdn:HMPREF0733_11884 | -
rxn19018_c: 6-Phosphogluconolactonase | 6-phospho-D-glucono-1-5-lactone + H2O <=> H+ + 6-Phospho-D-gluconate | cytosol | 3.1.1.31 | rdn:HMPREF0733_11882 | -
rxn00784_c: 2-Deoxy-D-Ribose-5-Phosphate Acetaldehyde-Lyase (D-Glyceraldehyde-3-Phosphate-Forming) | deoxyribose-5-phosphate => Acetaldehyde + Glyceraldehyde3-phosphate | cytosol | 4.1.2.4 | - | -